ureacycle in an organism or community that the file does not name
Subsystem of PlantCoreMetabolism v2.0.0 (cropsinsilico/tissue-specific-FBA-models), a genome-scale metabolic model of an organism or community that the file does not name. It holds 5 reactions.

1. RXN-13202:carbamoyl-phosphate synthetase I (RXN_13202_p), EC 6.3.4.16
   NH3 + 1.8 ATP + CARBON-DIOXIDE + 0.2 aATP + H2O → 0.4 aADP + 2.8 H+ + 1.6 ADP + CARBAMOYL-P + Pi  (plastid)

2. ORNCARBAMTRANSFER-RXN:Ornithine carbamoyltransferase (ORNCARBAMTRANSFER_RXN_p), EC 2.1.3.3
   L-ORNITHINE + CARBAMOYL-P ⇌ H+ + L-CITRULLINE + Pi  (plastid)

3. ARGSUCCINSYN-RXN:argininosuccinate synthetase (ARGSUCCINSYN_RXN_p), EC 6.3.4.5
   0.9 ATP + 0.1 aATP + L-ASPARTATE + L-CITRULLINE → 1.55 H+ + AMP + 0.45 bPPI + L-ARGININO-SUCCINATE + 0.55 PPi  (plastid)

4. ARGSUCCINLYA-RXN:Argininosuccinate lyase (ARGSUCCINLYA_RXN_p), EC 4.3.2.1
   L-ARGININO-SUCCINATE → 0.07 ARG + 0.93 L-Arginine + Fumarate + 0.07 H+  (plastid)

5. ARGINASE-RXN:Arginase (ARGINASE_RXN_m), EC 3.5.3.1
   L-Arginine + H2O → L-ORNITHINE + Urea  (mitochondrion)